Arginine and proline metabolism in Hoylesella enoeca
Subsystem of 76123.5 (emmamglass/Bacterial_Pathogens_GENRE_Database), a genome-scale metabolic model of Hoylesella enoeca. It holds 15 reactions and 12 genes.
The model file names no subsystems; reactions are grouped by the subsystem or pathway that their identifiers have in BiGG, VMH, KEGG or MetaCyc, so a group may be only a fragment of its pathway.
Identifiers like loki:Lokiarch_40350 are KEGG genes, often of other species, which seem to stand in for this genome's matching genes.

- Creatinine + H2O + H+ ⇌ N-Methylhydantoin + NH3 in the cytosol. Creatinine iminohydrolase (EC 3.5.4.1, 3.5.4.21), encoded by loki:Lokiarch_40350.
- gamma-Glutamyl-GABA + H2O ⇌ GABA + L-Glutamate in the cytosol. 4-(Glutamylamino)butanoate amidohydrolase (EC 3.5.1.94), encoded by pey:EE896_06980.
- Acetyl-CoA + L-Glutamate → N-Acetyl-L-glutamate + CoA + H+ in the cytosol. Amino-Acid N-Acetyltransferase (EC 2.3.1.1), encoded by ari:UM93_04595.
- (2S,4R)-2-amino-4-hydroxypentanedioate + 2-Oxoglutarate ⇌ (2R)-2-hydroxy-4-oxopentanedioate + L-Glutamate in the cytosol. L-erythro-4-Hydroxyglutamate:2-oxoglutarate aminotransferase (EC 2.6.1.1, 2.6.1.23), encoded by peo:AS203_04045.
- L-Proline + NADP ⇌ 1-Pyrroline-5-carboxylate + NADPH + 2 H+ in the cytosol. 1-pyrroline-5-carboxylate reductase (EC 1.5.1.2), encoded by aos:AXE84_09045.
- NAD + L-Proline ⇌ NADH + 2 H+ + 1-Pyrroline-5-carboxylate in the cytosol. 1-pyrroline-5-carboxylate reductase (EC 1.5.1.2), encoded by aos:AXE84_09045.
- trans-4-Hydroxy-L-proline + NAD ⇌ 3-Hydroxy-L-1-pyrroline-5-carboxylate + NADH + 2 H+ in the cytosol. HPROa (EC 1.5.1.2), encoded by aos:AXE84_09045.
- NADP + trans-4-Hydroxy-L-proline ⇌ NADPH + 2 H+ + 3-Hydroxy-L-1-pyrroline-5-carboxylate in the cytosol. L-hydroxyproline dehydrogenase (NADP) (EC 1.5.1.2), encoded by aos:AXE84_09045.
- (2S)-2-amino-5-[(3-aminopropyl)amino]pentanoate + H+ → Spermidine + CO2 in the cytosol. carboxyspermidine carboxy-lyase (spermidine-forming) (EC 4.1.1.-, 4.1.1.96), encoded by peo:AS203_03765.
- (2S)-2-amino-4-[(3-aminopropyl)amino]butanoate + H+ → Bis(3-aminopropyl)amine + CO2 in the cytosol. carboxynorspermidine carboxy-lyase (norspermidine-forming) (EC 4.1.1.-, 4.1.1.96), encoded by peo:AS203_03765.
- 4-Guanidinobutanamide + H2O → 4-Guanidinobutanoate + NH3 in the cytosol. 4-Guanidinobutanamide amidohydrolase (EC 3.5.1.4), encoded by lagg:B0E33_10030 or vei:Veis_0353.
- L-Arginine + H+ ⇌ Agmatine + CO2 in the cytosol. ARGDC (EC 4.1.1.19), encoded by peo:AS203_10970.
- H2O + Agmatine → N-Carbamoylputrescine + NH3 in the cytosol. AGMATINE-DEIMINASE-RXN (EC 3.5.3.12), encoded by bvs:BARVI_02165.
- N-Carbamoylputrescine + H2O + 2 H+ → CO2 + NH3 + Putrescine in the cytosol. N-Carbamoylputrescine amidohydrolase (EC 3.5.1.53), encoded by peo:AS203_07690.
- Putrescine + Acetyl-CoA → N-Acetylputrescine + CoA + H+ in the cytosol. Acetyl-Coa:Putrescine N-Acetyltransferase (EC 2.3.1.57), encoded by peo:AS203_02960.

Genes: loki:Lokiarch_40350, pey:EE896_06980, aos:AXE84_09045, peo:AS203_03765, lagg:B0E33_10030, vei:Veis_0353, ari:UM93_04595, peo:AS203_10970, bvs:BARVI_02165, peo:AS203_02960, peo:AS203_07690, peo:AS203_04045